Path2Models BMID000000142282: Pentose and glucuronate interconversions
Organism: Streptococcus thermophilus (strain ND03)
3 reactions and 3 genes.
The model assigns no subsystems; reactions are grouped by the KEGG pathway of their KEGG reaction, so a group may be only a fragment of its pathway. Arrows are two-way because the pipeline did not curate directions.

1. D-Ribulose-5-phosphate 3-epimerase, EC 5.1.3.1
   D-xylulose 5-phosphate(2-) <-> D-ribulose 5-phosphate(2-)  (intracellular)
   Genes: STND_1733
   KEGG R01529

2. UTP:alpha-D-glucose-1-phosphate uridylyltransferase, EC 2.7.7.9
   H(+) + diphosphate(3-) + UDP-D-glucose(2-) <-> H(+) + UTP (3-) + alpha-D-glucose 1-phosphate(2-)  (intracellular)
   Genes: STND_1770
   KEGG R00289

3. UDP-glucose:NAD+ 6-oxidoreductase, EC 1.1.1.22
   H2O + UDP-D-glucose(2-) + 2 NAD(+) <-> 3 H(+) + 2 NADH(2-) + UDP-alpha-D-glucuronate(3-)  (intracellular)
   Genes: STND_0047
   KEGG R00286